One subsystem of Lactobacillus sakei subsp. carnosus DSM 15831 (Tjmoutinho/Lactobacillus), a genome-scale metabolic model of Latilactobacillus sakei subsp. carnosus DSM 15831: 12 reactions and 17 genes.
The model file names no subsystems; reactions are grouped by the subsystem or pathway that their identifiers have in BiGG, VMH, KEGG or MetaCyc, so a group may be only a fragment of its pathway.

- ATP + D-Ribulose ⇌ ADP + H+ + D-Ribulose5-phosphate in the cytosol. ATP:D-ribulose 5-phosphotransferase (EC 2.7.1.16, 2.7.1.47), encoded by 525363_._3_._peg_._1663 or 525363_._3_._peg_._1019.
- Xylose ⇌ D-Lyxulose in the cytosol. D-xylose aldose-ketose-isomerase (EC 5.3.1.5), encoded by 525363_._3_._peg_._1718 or 525363_._3_._peg_._709 or 525363_._3_._peg_._710.
- UTP + Glucose-1-phosphate ⇌ PPi + UDP-glucose in the cytosol. UTP:alpha-D-glucose-1-phosphate uridylyltransferase (EC 2.7.7.9), encoded by 525363_._3_._peg_._867.
- H2O + Digalacturonate ⇌ 2 D-Galacturonate in the cytosol. rxn05122 (EC 3.2.1.67), encoded by 525363_._3_._peg_._1597.
- D-Galacturonate ⇌ D-Tagaturonate in the cytosol. D-Galacturonate aldose-ketose-isomerase (EC 5.3.1.12), encoded by 525363_._3_._peg_._1488.
- NADP + L-Lyxitol ⇌ NADPH + H+ + L-Arabinose in the cytosol. L-Arabitol:NADP+ 1-oxidoreductase (EC 1.1.1.21), encoded by 525363_._3_._peg_._252 or 525363_._3_._peg_._539.
- L-Arabinose ⇌ L-Ribulose in the cytosol. L-Arabinose aldose-ketose-isomerase (EC 5.3.1.4), encoded by 525363_._3_._peg_._1661 or 525363_._3_._peg_._691.
- ATP + L-Ribulose ⇌ ADP + H+ + L-ribulose-5-phosphate in the cytosol. ATP:L-ribulose 5-phosphotransferase (EC 2.7.1.16), encoded by 525363_._3_._peg_._1663.
- L-ribulose-5-phosphate ⇌ D-Xylulose5-phosphate in the cytosol. L-ribulose-5-phosphate 4-epimerase (EC 5.1.3.4), encoded by 525363_._3_._peg_._107 or 525363_._3_._peg_._1662.
- L-ribulose-5-phosphate ⇌ L-Xylulose 5-phosphate in the cytosol. L-ribulose-5-phosphate 3-epimerase (EC 5.-.-.-, 5.1.3.1, 5.1.3.22), encoded by 525363_._3_._peg_._1255 or 525363_._3_._peg_._1692.
- Glucuronate ⇌ D-Fructuronate in the cytosol. D-glucuronate aldose-ketose-isomerase (EC 5.3.1.12), encoded by 525363_._3_._peg_._1488.
- L-Xylulose 1-phosphate ⇌ Glycerone-phosphate + Glycolaldehyde in the cytosol. L-xylulose 1-phosphate glycolaldehyde-lyase (glycerone-phosphate-forming) (EC 4.1.2.19), encoded by 525363_._3_._peg_._132.

Genes: 525363_._3_._peg_._107, 525363_._3_._peg_._1662, 525363_._3_._peg_._1663, 525363_._3_._peg_._1019, 525363_._3_._peg_._1661, 525363_._3_._peg_._691, 525363_._3_._peg_._1718, 525363_._3_._peg_._709, 525363_._3_._peg_._710, 525363_._3_._peg_._867, 525363_._3_._peg_._1597, 525363_._3_._peg_._1488, 525363_._3_._peg_._1255, 525363_._3_._peg_._1692, 525363_._3_._peg_._252, 525363_._3_._peg_._539, 525363_._3_._peg_._132

Subsystem: Pentose and glucuronate interconversions